SRR9220579.asm1 (Gibbons-Lab/2021_microbiome_course_data): Transport, solvent extrusion
Organism: an organism or community that the file does not name
19 reactions and 10 genes.
The model file names no subsystems; reactions are grouped by the subsystem or pathway that their identifiers have in BiGG, VMH, KEGG or MetaCyc, so a group may be only a fragment of its pathway.

1. Ampicilin  transport out via proton antiport TtgABC system  cytoplasmexternal (APCt5)
   Ampicillin [cytosol] + H+ [periplasm] → Ampicillin [extracellular space] + H+ [cytosol]
   Genes: (k141_1187_10 and k141_1685_17 and k141_1685_18) or (k141_882_41 and k141_882_42 and k141_882_43)

2. Ampicilin  transport out via proton antiport TtgABC system  periplasmexternal (APCt6)
   Ampicillin [periplasm] + H+ [periplasm] → Ampicillin [extracellular space] + H+ [cytosol]
   Genes: (k141_1187_10 and k141_1685_17 and k141_1685_18) or (k141_882_41 and k141_882_42 and k141_882_43)

3. Chloramphenicol extrusion (CMt2ex)
   Chloramphenicol [cytosol] + H+ [periplasm] → Chloramphenicol [extracellular space] + H+ [cytosol]
   Genes: (k141_1187_10 and k141_1685_17 and k141_1685_18) or (k141_882_41 and k141_882_42 and k141_882_43)

4. Chloramphenicol extrusion via ABC system (CMtexabc)
   ATP [cytosol] + Chloramphenicol [cytosol] + H2O [cytosol] → ADP [cytosol] + Chloramphenicol [extracellular space] + H+ [cytosol] + Phosphate [cytosol]
   Genes: k141_917_11

5. Formaldehyde extrusion pump (FALDep)
   Formaldehyde [cytosol] + H+ [periplasm] → Formaldehyde [extracellular space] + H+ [cytosol]
   Genes: k141_1685_18 and k141_981_18

6. Formaldehyde extrusion  pp (FALDtpp2)
   Formaldehyde [cytosol] + H+ [periplasm] → Formaldehyde [periplasm] + H+ [cytosol]
   Genes: k141_1623_2

7. Indole 3 acetic acid export  periplasm (IND3ACtpp)
   H+ [periplasm] + Indole 3 acetate [cytosol] → H+ [cytosol] + Indole 3 acetate [periplasm]

8. Indole transport out via proton antiport  cytosolexternal (INDOLEt5)
   H+ [periplasm] + Indole [cytosol] → H+ [cytosol] + Indole [extracellular space]
   Genes: (k141_1187_10 and k141_1685_17 and k141_1685_18) or (k141_882_41 and k141_882_42 and k141_882_43)

9. Indole transport out via proton antiport  periplasmexternal (INDOLEt6)
   H+ [periplasm] + Indole [periplasm] → H+ [cytosol] + Indole [extracellular space]
   Genes: (k141_1187_10 and k141_1685_17 and k141_1685_18) or (k141_882_41 and k141_882_42 and k141_882_43)

10. M xylene  transport out via proton antiport  cytosolexternal (MXYLt5)
   H+ [periplasm] + M-Xylene [cytosol] → H+ [cytosol] + M-Xylene [extracellular space]
   Genes: (k141_1187_10 and k141_1685_17 and k141_1685_18) or (k141_882_41 and k141_882_42 and k141_882_43)

11. M xylene transport out via proton antiport  periplasmexternal (MXYLt6)
   H+ [periplasm] + M-Xylene [periplasm] → H+ [cytosol] + M-Xylene [extracellular space]
   Genes: (k141_1187_10 and k141_1685_17 and k141_1685_18) or (k141_882_41 and k141_882_42 and k141_882_43)

12. Phenylethanol extrusiont via ABC system (PEALtabc)
   ATP [cytosol] + H2O [cytosol] + Phenylethyl alcohol [cytosol] → ADP [cytosol] + H+ [cytosol] + Phenylethyl alcohol [extracellular space] + Phosphate [cytosol]
   Genes: k141_917_11

13. P xylene  transport out via proton antiport  cytosolexternal (PXYLt5)
   H+ [periplasm] + P-methyltoluene [cytosol] → H+ [cytosol] + P-methyltoluene [extracellular space]
   Genes: (k141_1187_10 and k141_1685_17 and k141_1685_18) or (k141_882_41 and k141_882_42 and k141_882_43)

14. P xylene transport out via proton antiport  periplasmexternal (PXYLt6)
   H+ [periplasm] + P-methyltoluene [periplasm] → H+ [cytosol] + P-methyltoluene [extracellular space]
   Genes: (k141_1187_10 and k141_1685_17 and k141_1685_18) or (k141_882_41 and k141_882_42 and k141_882_43)

15. Toluene  transport out via proton antiport  cytosolexternal (TOLt5)
   H+ [periplasm] + Toluene [cytosol] → H+ [cytosol] + Toluene [extracellular space]
   Genes: (k141_1187_10 and k141_1685_17 and k141_1685_18) or (k141_882_41 and k141_882_42 and k141_882_43)

16. Toluene  transport out via proton antiport  cytosolperiplasm (TOLt7)
   H+ [periplasm] + Toluene [cytosol] → H+ [cytosol] + Toluene [periplasm]
   Genes: k141_97_31

17. Toluene transport out via proton antiport  periplasmexternal (TOLt6)
   H+ [periplasm] + Toluene [periplasm] → H+ [cytosol] + Toluene [extracellular space]
   Genes: (k141_1187_10 and k141_1685_17 and k141_1685_18) or (k141_882_41 and k141_882_42 and k141_882_43)

18. Tetracycline transport via TtgABC  system (TTRCYCt5)
   H+ [periplasm] + Tetracycline [cytosol] → H+ [cytosol] + Tetracycline [extracellular space]
   Genes: (k141_1187_10 and k141_1685_17 and k141_1685_18) or (k141_882_41 and k141_882_42 and k141_882_43)

19. Tetracycline Efflux  MSF (TTRCYCt7pp)
   H+ [periplasm] + Tetracycline [cytosol] → H+ [cytosol] + Tetracycline [periplasm]
   Genes: k141_97_31

Genes: k141_1187_10, k141_1685_17, k141_1685_18, k141_882_41, k141_882_42, k141_882_43, k141_917_11, k141_981_18, k141_1623_2, k141_97_31